A KEGG organism pathway
Organism: Vreelandella aquamarina SCSIO 43005 (Prokaryotes > Bacteria > other Gammaproteobacteria > Vreelandella)
The steps and any description are KEGG's general ones. This genome's genes are matched to them by orthology.

## Reaction sequence 1
1. Acetyl-[acyl-carrier protein] + Malonyl-[acyl-carrier protein] => Acetoacetyl-[acp]. Acetyl-[acyl-carrier protein] + Malonyl-[acyl-carrier protein] <=> Acetoacetyl-[acp] + CO2 + Acyl-carrier protein (R04355, EC 2.3.1.179, 2.3.1.41). Catalysed by 3-oxoacyl-[acyl-carrier-protein] synthase I: CTT34_00690; 3-oxoacyl-[acyl-carrier-protein] synthase II: fabF (CTT34_11195).
2. Acetoacetyl-[acp] => (3R)-3-Hydroxybutanoyl-[acyl-carrier protein]. (3R)-3-Hydroxybutanoyl-[acyl-carrier protein] + NADP+ <=> Acetoacetyl-[acp] + NADPH + H+ (R04533, EC 1.1.1.100). Catalysed by 3-oxoacyl-[acyl-carrier protein] reductase: fabG (CTT34_10420), fabG (CTT34_11205).
3. (3R)-3-Hydroxybutanoyl-[acyl-carrier protein] => But-2-enoyl-[acyl-carrier protein]. (3R)-3-Hydroxybutanoyl-[acyl-carrier protein] <=> But-2-enoyl-[acyl-carrier protein] + H2O (R04428, EC 4.2.1.59). Catalysed by 3-hydroxyacyl-[acyl-carrier protein] dehydratase / trans-2-decenoyl-[acyl-carrier protein] isomerase: CTT34_00695; 3-hydroxyacyl-[acyl-carrier-protein] dehydratase: fabZ (CTT34_02850).
4. But-2-enoyl-[acyl-carrier protein] => Butyryl-[acp]. Butyryl-[acp] + NAD+ <=> But-2-enoyl-[acyl-carrier protein] + NADH + H+ (R04429, EC 1.3.1.9). Catalysed by enoyl-[acyl-carrier protein] reductase / trans-2-enoyl-CoA reductase (NAD+): CTT34_13490.
5. Butyryl-[acp] + Malonyl-[acyl-carrier protein] => 3-Oxohexanoyl-[acp]. Butyryl-[acp] + Malonyl-[acyl-carrier protein] <=> 3-Oxohexanoyl-[acp] + CO2 + Acyl-carrier protein (R04952, EC 2.3.1.179, 2.3.1.41). Catalysed by 3-oxoacyl-[acyl-carrier-protein] synthase I: CTT34_00690; 3-oxoacyl-[acyl-carrier-protein] synthase II: fabF.
6. 3-Oxohexanoyl-[acp] => (3R)-3-Hydroxyhexanoyl-[acyl-carrier protein]. (3R)-3-Hydroxyhexanoyl-[acyl-carrier protein] + NADP+ <=> 3-Oxohexanoyl-[acp] + NADPH + H+ (R04953, EC 1.1.1.100). Catalysed by 3-oxoacyl-[acyl-carrier protein] reductase: fabG.
7. (3R)-3-Hydroxyhexanoyl-[acyl-carrier protein] => trans-Hex-2-enoyl-[acp]. (3R)-3-Hydroxyhexanoyl-[acyl-carrier protein] <=> trans-Hex-2-enoyl-[acp] + H2O (R04954, EC 4.2.1.59). Catalysed by 3-hydroxyacyl-[acyl-carrier protein] dehydratase / trans-2-decenoyl-[acyl-carrier protein] isomerase: CTT34_00695; 3-hydroxyacyl-[acyl-carrier-protein] dehydratase: fabZ.
8. trans-Hex-2-enoyl-[acp] => Hexanoyl-[acp]. Hexanoyl-[acp] + NAD+ <=> trans-Hex-2-enoyl-[acp] + NADH + H+ (R04955, EC 1.3.1.9). Catalysed by enoyl-[acyl-carrier protein] reductase / trans-2-enoyl-CoA reductase (NAD+): CTT34_13490.
9. Hexanoyl-[acp] + Malonyl-[acyl-carrier protein] => 3-Oxooctanoyl-[acp]. Hexanoyl-[acp] + Malonyl-[acyl-carrier protein] <=> 3-Oxooctanoyl-[acp] + CO2 + Acyl-carrier protein (R04957, EC 2.3.1.179, 2.3.1.41). Catalysed by 3-oxoacyl-[acyl-carrier-protein] synthase I: CTT34_00690; 3-oxoacyl-[acyl-carrier-protein] synthase II: fabF.
10. 3-Oxooctanoyl-[acp] => (3R)-3-Hydroxyoctanoyl-[acyl-carrier protein]. (3R)-3-Hydroxyoctanoyl-[acyl-carrier protein] + NADP+ <=> 3-Oxooctanoyl-[acp] + NADPH + H+ (R04536, EC 1.1.1.100). Catalysed by 3-oxoacyl-[acyl-carrier protein] reductase: fabG.
11. (3R)-3-Hydroxyoctanoyl-[acyl-carrier protein] => trans-Oct-2-enoyl-[acp]. (3R)-3-Hydroxyoctanoyl-[acyl-carrier protein] <=> trans-Oct-2-enoyl-[acp] + H2O (R04537, EC 4.2.1.59). Catalysed by 3-hydroxyacyl-[acyl-carrier protein] dehydratase / trans-2-decenoyl-[acyl-carrier protein] isomerase: CTT34_00695; 3-hydroxyacyl-[acyl-carrier-protein] dehydratase: fabZ.
12. trans-Oct-2-enoyl-[acp] => Octanoyl-[acp]. Octanoyl-[acp] + NAD+ <=> trans-Oct-2-enoyl-[acp] + NADH + H+ (R04958, EC 1.3.1.9). Catalysed by enoyl-[acyl-carrier protein] reductase / trans-2-enoyl-CoA reductase (NAD+): CTT34_13490.
13. Octanoyl-[acp] + Malonyl-[acyl-carrier protein] => 3-Oxodecanoyl-[acp]. Octanoyl-[acp] + Malonyl-[acyl-carrier protein] <=> 3-Oxodecanoyl-[acp] + CO2 + Acyl-carrier protein (R04960, EC 2.3.1.179, 2.3.1.41). Catalysed by 3-oxoacyl-[acyl-carrier-protein] synthase I: CTT34_00690; 3-oxoacyl-[acyl-carrier-protein] synthase II: fabF.
14. 3-Oxodecanoyl-[acp] => (3R)-3-Hydroxydecanoyl-[acyl-carrier protein]. (3R)-3-Hydroxydecanoyl-[acyl-carrier protein] + NADP+ <=> 3-Oxodecanoyl-[acp] + NADPH (R04534, EC 1.1.1.100). Catalysed by 3-oxoacyl-[acyl-carrier protein] reductase: fabG.
15. (3R)-3-Hydroxydecanoyl-[acyl-carrier protein] => trans-Dec-2-enoyl-[acp]. (3R)-3-Hydroxydecanoyl-[acyl-carrier protein] <=> trans-Dec-2-enoyl-[acp] + H2O (R04535, EC 4.2.1.59). Catalysed by 3-hydroxyacyl-[acyl-carrier protein] dehydratase / trans-2-decenoyl-[acyl-carrier protein] isomerase: CTT34_00695; 3-hydroxyacyl-[acyl-carrier-protein] dehydratase: fabZ.
16. trans-Dec-2-enoyl-[acp] => Decanoyl-[acp]. Decanoyl-[acp] + NAD+ <=> trans-Dec-2-enoyl-[acp] + NADH + H+ (R04961, EC 1.3.1.9). Catalysed by enoyl-[acyl-carrier protein] reductase / trans-2-enoyl-CoA reductase (NAD+): CTT34_13490.
17. Decanoyl-[acp] + Malonyl-[acyl-carrier protein] => 3-Oxododecanoyl-[acp]. Decanoyl-[acp] + Malonyl-[acyl-carrier protein] <=> 3-Oxododecanoyl-[acp] + CO2 + Acyl-carrier protein (R04963, EC 2.3.1.179, 2.3.1.41). Catalysed by 3-oxoacyl-[acyl-carrier-protein] synthase I: CTT34_00690; 3-oxoacyl-[acyl-carrier-protein] synthase II: fabF.
18. 3-Oxododecanoyl-[acp] => (3R)-3-Hydroxydodecanoyl-[acyl-carrier protein]. (3R)-3-Hydroxydodecanoyl-[acyl-carrier protein] + NADP+ <=> 3-Oxododecanoyl-[acp] + NADPH + H+ (R04964, EC 1.1.1.100). Catalysed by 3-oxoacyl-[acyl-carrier protein] reductase: fabG.
19. (3R)-3-Hydroxydodecanoyl-[acyl-carrier protein] => trans-Dodec-2-enoyl-[acp]. (3R)-3-Hydroxydodecanoyl-[acyl-carrier protein] <=> trans-Dodec-2-enoyl-[acp] + H2O (R04965, EC 4.2.1.59). Catalysed by 3-hydroxyacyl-[acyl-carrier protein] dehydratase / trans-2-decenoyl-[acyl-carrier protein] isomerase: CTT34_00695; 3-hydroxyacyl-[acyl-carrier-protein] dehydratase: fabZ.
20. trans-Dodec-2-enoyl-[acp] => Dodecanoyl-[acyl-carrier protein]. Dodecanoyl-[acyl-carrier protein] + NAD+ <=> trans-Dodec-2-enoyl-[acp] + NADH + H+ (R04724, EC 1.3.1.9). Catalysed by enoyl-[acyl-carrier protein] reductase / trans-2-enoyl-CoA reductase (NAD+): CTT34_13490.
21. Dodecanoyl-[acyl-carrier protein] + Malonyl-[acyl-carrier protein] => 3-Oxotetradecanoyl-[acp]. Dodecanoyl-[acyl-carrier protein] + Malonyl-[acyl-carrier protein] <=> 3-Oxotetradecanoyl-[acp] + CO2 + Acyl-carrier protein (R04726, EC 2.3.1.179, 2.3.1.41). Catalysed by 3-oxoacyl-[acyl-carrier-protein] synthase I: CTT34_00690; 3-oxoacyl-[acyl-carrier-protein] synthase II: fabF.
22. 3-Oxotetradecanoyl-[acp] => (3R)-3-Hydroxytetradecanoyl-[acyl-carrier protein]. (3R)-3-Hydroxytetradecanoyl-[acyl-carrier protein] + NADP+ <=> 3-Oxotetradecanoyl-[acp] + NADPH + H+ (R04566, EC 1.1.1.100). Catalysed by 3-oxoacyl-[acyl-carrier protein] reductase: fabG.
23. (3R)-3-Hydroxytetradecanoyl-[acyl-carrier protein] => trans-Tetradec-2-enoyl-[acp]. (3R)-3-Hydroxytetradecanoyl-[acyl-carrier protein] <=> trans-Tetradec-2-enoyl-[acp] + H2O (R04568, EC 4.2.1.59). Catalysed by 3-hydroxyacyl-[acyl-carrier protein] dehydratase / trans-2-decenoyl-[acyl-carrier protein] isomerase: CTT34_00695; 3-hydroxyacyl-[acyl-carrier-protein] dehydratase: fabZ.
24. trans-Tetradec-2-enoyl-[acp] => Tetradecanoyl-[acp]. Tetradecanoyl-[acp] + NAD+ <=> trans-Tetradec-2-enoyl-[acp] + NADH + H+ (R04966, EC 1.3.1.9). Catalysed by enoyl-[acyl-carrier protein] reductase / trans-2-enoyl-CoA reductase (NAD+): CTT34_13490.
25. Tetradecanoyl-[acp] + Malonyl-[acyl-carrier protein] => 3-Oxohexadecanoyl-[acp]. Tetradecanoyl-[acp] + Malonyl-[acyl-carrier protein] <=> 3-Oxohexadecanoyl-[acp] + CO2 + Acyl-carrier protein (R04968, EC 2.3.1.179, 2.3.1.41). Catalysed by 3-oxoacyl-[acyl-carrier-protein] synthase I: CTT34_00690; 3-oxoacyl-[acyl-carrier-protein] synthase II: fabF.
26. 3-Oxohexadecanoyl-[acp] => (3R)-3-Hydroxypalmitoyl-[acyl-carrier protein]. (3R)-3-Hydroxypalmitoyl-[acyl-carrier protein] + NADP+ <=> 3-Oxohexadecanoyl-[acp] + NADPH + H+ (R04543, EC 1.1.1.100). Catalysed by 3-oxoacyl-[acyl-carrier protein] reductase: fabG.
27. (3R)-3-Hydroxypalmitoyl-[acyl-carrier protein] => trans-Hexadec-2-enoyl-[acp]. (3R)-3-Hydroxypalmitoyl-[acyl-carrier protein] <=> trans-Hexadec-2-enoyl-[acp] + H2O (R04544, EC 4.2.1.59). Catalysed by 3-hydroxyacyl-[acyl-carrier protein] dehydratase / trans-2-decenoyl-[acyl-carrier protein] isomerase: CTT34_00695; 3-hydroxyacyl-[acyl-carrier-protein] dehydratase: fabZ.
28. trans-Hexadec-2-enoyl-[acp] => Hexadecanoyl-[acp]. Hexadecanoyl-[acp] + NAD+ <=> trans-Hexadec-2-enoyl-[acp] + NADH + H+ (R04969, EC 1.3.1.9). Catalysed by enoyl-[acyl-carrier protein] reductase / trans-2-enoyl-CoA reductase (NAD+): CTT34_13490.

## Reaction sequence 2
1. Palmitoyl-CoA => trans-Hexadec-2-enoyl-CoA. Palmitoyl-CoA + FAD <=> trans-Hexadec-2-enoyl-CoA + FADH2 (R01279, EC 1.3.99.-). Catalysed by acyl-CoA dehydrogenase: fadE (CTT34_10545).
2. trans-Hexadec-2-enoyl-CoA <=> (S)-3-Hydroxyhexadecanoyl-CoA. (S)-3-Hydroxyhexadecanoyl-CoA <=> trans-Hexadec-2-enoyl-CoA + H2O (R04738, EC 4.2.1.17). Catalysed by 3-hydroxyacyl-CoA dehydrogenase / enoyl-CoA hydratase / 3-hydroxybutyryl-CoA epimerase / enoyl-CoA isomerase: CTT34_06880.
3. (S)-3-Hydroxyhexadecanoyl-CoA <=> 3-Oxopalmitoyl-CoA. (S)-3-Hydroxyhexadecanoyl-CoA + NAD+ <=> 3-Oxopalmitoyl-CoA + NADH + H+ (R04737, EC 1.1.1.35). Catalysed by 3-hydroxyacyl-CoA dehydrogenase / enoyl-CoA hydratase / 3-hydroxybutyryl-CoA epimerase / enoyl-CoA isomerase: CTT34_06880; 3-hydroxyacyl-CoA dehydrogenase: CTT34_08680.
4. 3-Oxopalmitoyl-CoA <=> Tetradecanoyl-CoA + Acetyl-CoA. Tetradecanoyl-CoA + Acetyl-CoA <=> CoA + 3-Oxopalmitoyl-CoA (R03991, EC 2.3.1.16). Catalysed by acetyl-CoA acyltransferase: CTT34_06885.
5. Tetradecanoyl-CoA => trans-Tetradec-2-enoyl-CoA. Tetradecanoyl-CoA + FAD <=> trans-Tetradec-2-enoyl-CoA + FADH2 (R03990, EC 1.3.99.-). Catalysed by acyl-CoA dehydrogenase: fadE.
6. trans-Tetradec-2-enoyl-CoA <=> (S)-3-Hydroxytetradecanoyl-CoA. (S)-3-Hydroxytetradecanoyl-CoA <=> trans-Tetradec-2-enoyl-CoA + H2O (R04740, EC 4.2.1.17). Catalysed by 3-hydroxyacyl-CoA dehydrogenase / enoyl-CoA hydratase / 3-hydroxybutyryl-CoA epimerase / enoyl-CoA isomerase: CTT34_06880.
7. (S)-3-Hydroxytetradecanoyl-CoA <=> 3-Oxotetradecanoyl-CoA. (S)-3-Hydroxytetradecanoyl-CoA + NAD+ <=> 3-Oxotetradecanoyl-CoA + NADH (R04739, EC 1.1.1.35). Catalysed by 3-hydroxyacyl-CoA dehydrogenase / enoyl-CoA hydratase / 3-hydroxybutyryl-CoA epimerase / enoyl-CoA isomerase: CTT34_06880; 3-hydroxyacyl-CoA dehydrogenase: CTT34_08680.
8. 3-Oxotetradecanoyl-CoA <=> Lauroyl-CoA + Acetyl-CoA. Lauroyl-CoA + Acetyl-CoA <=> CoA + 3-Oxotetradecanoyl-CoA (R03858, EC 2.3.1.16). Catalysed by acetyl-CoA acyltransferase: CTT34_06885.
9. Lauroyl-CoA => 2-trans-Dodecenoyl-CoA. Lauroyl-CoA + FAD <=> 2-trans-Dodecenoyl-CoA + FADH2 (R03857, EC 1.3.99.-). Catalysed by acyl-CoA dehydrogenase: fadE.
10. 2-trans-Dodecenoyl-CoA <=> (S)-3-Hydroxydodecanoyl-CoA. (S)-3-Hydroxydodecanoyl-CoA <=> 2-trans-Dodecenoyl-CoA + H2O (R04170, EC 4.2.1.17). Catalysed by 3-hydroxyacyl-CoA dehydrogenase / enoyl-CoA hydratase / 3-hydroxybutyryl-CoA epimerase / enoyl-CoA isomerase: CTT34_06880.
11. (S)-3-Hydroxydodecanoyl-CoA <=> 3-Oxododecanoyl-CoA. (S)-3-Hydroxydodecanoyl-CoA + NAD+ <=> 3-Oxododecanoyl-CoA + NADH + H+ (R04741, EC 1.1.1.35). Catalysed by 3-hydroxyacyl-CoA dehydrogenase / enoyl-CoA hydratase / 3-hydroxybutyryl-CoA epimerase / enoyl-CoA isomerase: CTT34_06880; 3-hydroxyacyl-CoA dehydrogenase: CTT34_08680.
12. 3-Oxododecanoyl-CoA <=> Decanoyl-CoA + Acetyl-CoA. Decanoyl-CoA + Acetyl-CoA <=> CoA + 3-Oxododecanoyl-CoA (R04742, EC 2.3.1.16). Catalysed by acetyl-CoA acyltransferase: CTT34_06885.
13. Decanoyl-CoA => trans-Dec-2-enoyl-CoA. Decanoyl-CoA + FAD <=> trans-Dec-2-enoyl-CoA + FADH2 (R04754, EC 1.3.99.-). Catalysed by acyl-CoA dehydrogenase: fadE.
14. trans-Dec-2-enoyl-CoA <=> (S)-Hydroxydecanoyl-CoA. (S)-Hydroxydecanoyl-CoA <=> trans-Dec-2-enoyl-CoA + H2O (R04744, EC 4.2.1.17). Catalysed by 3-hydroxyacyl-CoA dehydrogenase / enoyl-CoA hydratase / 3-hydroxybutyryl-CoA epimerase / enoyl-CoA isomerase: CTT34_06880.
15. (S)-Hydroxydecanoyl-CoA <=> 3-Oxodecanoyl-CoA. (S)-Hydroxydecanoyl-CoA + NAD+ <=> 3-Oxodecanoyl-CoA + NADH + H+ (R04743, EC 1.1.1.35). Catalysed by 3-hydroxyacyl-CoA dehydrogenase: CTT34_08680.
16. 3-Oxodecanoyl-CoA <=> Octanoyl-CoA + Acetyl-CoA. Octanoyl-CoA + Acetyl-CoA <=> CoA + 3-Oxodecanoyl-CoA (R03778, EC 2.3.1.16). Catalysed by acetyl-CoA acyltransferase: CTT34_06885.
17. Octanoyl-CoA => trans-Oct-2-enoyl-CoA. Octanoyl-CoA + FAD <=> trans-Oct-2-enoyl-CoA + FADH2 (R03777, EC 1.3.99.-). Catalysed by acyl-CoA dehydrogenase: fadE.
18. trans-Oct-2-enoyl-CoA <=> (S)-3-Hydroxyoctanoyl-CoA. (S)-3-Hydroxyoctanoyl-CoA <=> trans-Oct-2-enoyl-CoA + H2O (R04746, EC 4.2.1.17). Catalysed by 3-hydroxyacyl-CoA dehydrogenase / enoyl-CoA hydratase / 3-hydroxybutyryl-CoA epimerase / enoyl-CoA isomerase: CTT34_06880.
19. (S)-3-Hydroxyoctanoyl-CoA <=> 3-Oxooctanoyl-CoA. (S)-3-Hydroxyoctanoyl-CoA + NAD+ <=> 3-Oxooctanoyl-CoA + NADH + H+ (R04745, EC 1.1.1.35). Catalysed by 3-hydroxyacyl-CoA dehydrogenase / enoyl-CoA hydratase / 3-hydroxybutyryl-CoA epimerase / enoyl-CoA isomerase: CTT34_06880; 3-hydroxyacyl-CoA dehydrogenase: CTT34_08680.
20. 3-Oxooctanoyl-CoA <=> Hexanoyl-CoA + Acetyl-CoA. Hexanoyl-CoA + Acetyl-CoA <=> CoA + 3-Oxooctanoyl-CoA (R04747, EC 2.3.1.16). Catalysed by acetyl-CoA acyltransferase: CTT34_06885.
21. Hexanoyl-CoA => trans-Hex-2-enoyl-CoA. Hexanoyl-CoA + FAD <=> trans-Hex-2-enoyl-CoA + FADH2 (R04751, EC 1.3.99.-). Catalysed by acyl-CoA dehydrogenase: fadE.
22. trans-Hex-2-enoyl-CoA <=> (S)-Hydroxyhexanoyl-CoA. (S)-Hydroxyhexanoyl-CoA <=> trans-Hex-2-enoyl-CoA + H2O (R04749, EC 4.2.1.17). Catalysed by 3-hydroxyacyl-CoA dehydrogenase / enoyl-CoA hydratase / 3-hydroxybutyryl-CoA epimerase / enoyl-CoA isomerase: CTT34_06880.
23. (S)-Hydroxyhexanoyl-CoA <=> 3-Oxohexanoyl-CoA. (S)-Hydroxyhexanoyl-CoA + NAD+ <=> 3-Oxohexanoyl-CoA + NADH + H+ (R04748, EC 1.1.1.35). Catalysed by 3-hydroxyacyl-CoA dehydrogenase / enoyl-CoA hydratase / 3-hydroxybutyryl-CoA epimerase / enoyl-CoA isomerase: CTT34_06880; 3-hydroxyacyl-CoA dehydrogenase: CTT34_08680.
24. 3-Oxohexanoyl-CoA <=> Butanoyl-CoA + Acetyl-CoA. Acetyl-CoA + Butanoyl-CoA <=> CoA + 3-Oxohexanoyl-CoA (R01177, EC 2.3.1.16, 2.3.1.9). Catalysed by acetyl-CoA C-acetyltransferase: CTT34_01875, CTT34_06760, CTT34_17605; acetyl-CoA acyltransferase: CTT34_06885.
25. Butanoyl-CoA <=> Crotonoyl-CoA. Butanoyl-CoA + FAD <=> FADH2 + Crotonoyl-CoA (R01175, EC 1.3.99.-). Catalysed by acyl-CoA dehydrogenase: fadE.
26. Crotonoyl-CoA <=> (S)-3-Hydroxybutanoyl-CoA. (S)-3-Hydroxybutanoyl-CoA <=> Crotonoyl-CoA + H2O (R03026, EC 4.2.1.17). Catalysed by 3-hydroxyacyl-CoA dehydrogenase / enoyl-CoA hydratase / 3-hydroxybutyryl-CoA epimerase / enoyl-CoA isomerase: CTT34_06880.
27. (S)-3-Hydroxybutanoyl-CoA <=> Acetoacetyl-CoA. (S)-3-Hydroxybutanoyl-CoA + NAD+ <=> Acetoacetyl-CoA + NADH + H+ (R01975, EC 1.1.1.35). Catalysed by 3-hydroxyacyl-CoA dehydrogenase / enoyl-CoA hydratase / 3-hydroxybutyryl-CoA epimerase / enoyl-CoA isomerase: CTT34_06880; 3-hydroxyacyl-CoA dehydrogenase: CTT34_08680.
28. Acetoacetyl-CoA <=> Acetyl-CoA. 2 Acetyl-CoA <=> CoA + Acetoacetyl-CoA (R00238, EC 2.3.1.16, 2.3.1.9). Catalysed by acetyl-CoA C-acetyltransferase: CTT34_01875, CTT34_06760, CTT34_17605; acetyl-CoA acyltransferase: CTT34_06885.

## Reaction sequence 3 (genes listed for only part of it)
1. Acetyl-CoA => Malonyl-CoA. ATP + Acetyl-CoA + HCO3- <=> ADP + Orthophosphate + Malonyl-CoA (R00742, EC 6.4.1.2). Catalysed by acetyl-CoA carboxylase, biotin carboxylase subunit: accC (CTT34_09970); acetyl-CoA carboxylase carboxyl transferase subunit alpha: CTT34_02875; acetyl-CoA carboxylase carboxyl transferase subunit beta: CTT34_07960; acetyl-CoA carboxylase biotin carboxyl carrier protein: accB (CTT34_09965).
2. Malonyl-CoA => Malonyl-[acyl-carrier protein]. Malonyl-CoA + Acyl-carrier protein <=> CoA + Malonyl-[acyl-carrier protein] (R01626, EC 2.3.1.39). Catalysed by [acyl-carrier-protein] S-malonyltransferase: fabD (CTT34_11210).
3. From the substrate of step 1: Acetyl-CoA => Acetyl-[acyl-carrier protein]. Reaction R01624. No gene is listed for this step.
4. Acetyl-[acyl-carrier protein] + Malonyl-[acyl-carrier protein] => Acetoacetyl-[acp]. Reaction R04355 (CTT34_00690, fabF), as in step 1 of reaction sequence 1.
  Alternative to steps 3-4: Acetyl-CoA + Malonyl-[acyl-carrier protein] => Acetoacetyl-[acp]. Acetyl-CoA + Malonyl-[acyl-carrier protein] <=> Acetoacetyl-[acp] + CoA + CO2 (R10707, EC 2.3.1.180). Catalysed by acetoacetyl-[acyl-carrier protein] synthase: CTT34_15240.

## Further reactions
  Hexadecanoic acid => Palmitoyl-CoA. ATP + Hexadecanoic acid + CoA <=> AMP + Palmitoyl-CoA + Diphosphate (R01280, EC 6.2.1.3). Catalysed by long-chain-fatty-acid---CoA ligase: CTT34_06650, CTT34_08635.
  Hexadecanoyl-[acp] => 3-Oxostearoyl-[acp]. Hexadecanoyl-[acp] + Malonyl-[acyl-carrier protein] <=> 3-Oxostearoyl-[acp] + Acyl-carrier protein + CO2 (R07762, EC 2.3.1.179, 2.3.1.41). Catalysed by 3-oxoacyl-[acyl-carrier-protein] synthase I: CTT34_00690; 3-oxoacyl-[acyl-carrier-protein] synthase II: fabF.
  3-Oxostearoyl-[acp] => (3R)-3-Hydroxyoctadecanoyl-[acyl-carrier protein]. 3-Oxostearoyl-[acp] + NADPH + H+ <=> (3R)-3-Hydroxyoctadecanoyl-[acyl-carrier protein] + NADP+ (R07763, EC 1.1.1.100). Catalysed by 3-oxoacyl-[acyl-carrier protein] reductase: fabG.
  (3R)-3-Hydroxyoctadecanoyl-[acyl-carrier protein] => (2E)-Octadecenoyl-[acp]. (3R)-3-Hydroxyoctadecanoyl-[acyl-carrier protein] <=> (2E)-Octadecenoyl-[acp] + H2O (R07764, EC 2.3.1.-, 4.2.1.-). Catalysed by 3-hydroxyacyl-[acyl-carrier-protein] dehydratase: fabZ.

This pathway is Fatty acid metabolism - Vreelandella aquamarina SCSIO 43005.
KEGG pathway hmd01212
Class: Pathway map

## Modules complete in this genome
  beta-Oxidation, acyl-CoA synthesis (M00086)
  Fatty acid biosynthesis, initiation (M00082)
  Fatty acid biosynthesis, elongation (M00083)
  beta-Oxidation (M00087)
